A KEGG organism pathway
Organism: Bordetella pertussis Tohama I (Prokaryotes > Bacteria > Betaproteobacteria > Bordetella)
Projected from a reference pathway through KEGG orthologs, so not all of it need apply to this organism.

## Reaction sequence 1 (genes listed for only part of it)
Step 1: Sulfur-carrier protein => Adenylyl-[sulfur-carrier protein]. Reaction R07459. No gene is listed for this step.
Step 2: Adenylyl-[sulfur-carrier protein] => Thiocarboxy-[sulfur-carrier protein]. Reaction R07461. No gene is listed for this step.
Step 3: New starting compound: L-Tyrosine => Iminoglycine. Reaction R10246. No gene is listed for this step.
Step 4: 1-Deoxy-D-xylulose 5-phosphate + Iminoglycine + Thiocarboxy-[sulfur-carrier protein] => 2-[(2R,5Z)-2-Carboxy-4-methylthiazol-5(2H)-ylidene]ethyl phosphate. 1-Deoxy-D-xylulose 5-phosphate + Iminoglycine + Thiocarboxy-[sulfur-carrier protein] <=> 2-[(2R,5Z)-2-Carboxy-4-methylthiazol-5(2H)-ylidene]ethyl phosphate + Sulfur-carrier protein + 2 H2O (R10247, EC 2.8.1.10). Catalysed by thiazole synthase: thiG (BP3597).
Step 5: 2-[(2R,5Z)-2-Carboxy-4-methylthiazol-5(2H)-ylidene]ethyl phosphate => 2-(2-Carboxy-4-methylthiazol-5-yl)ethyl phosphate. Reaction R09977. No gene is listed for this step.
Step 6: New starting compound: Aminoimidazole ribotide => 4-Amino-2-methyl-5-(phosphooxymethyl)pyrimidine. Aminoimidazole ribotide + S-Adenosyl-L-methionine <=> 4-Amino-2-methyl-5-(phosphooxymethyl)pyrimidine + 5'-Deoxyadenosine + L-Methionine + Formate + CO (R03472, EC 4.1.99.17). Catalysed by phosphomethylpyrimidine synthase: thiC (BP0206).
Step 7: 4-Amino-2-methyl-5-(phosphooxymethyl)pyrimidine => 4-Amino-5-hydroxymethyl-2-methylpyrimidine diphosphate. ATP + 4-Amino-2-methyl-5-(phosphooxymethyl)pyrimidine <=> ADP + 4-Amino-5-hydroxymethyl-2-methylpyrimidine diphosphate (R04509, EC 2.7.4.7). Catalysed by hydroxymethylpyrimidine/phosphomethylpyrimidine kinase: thiD (BP0317), thiD (BP3598).
Step 8: 4-Amino-5-hydroxymethyl-2-methylpyrimidine diphosphate + 2-(2-Carboxy-4-methylthiazol-5-yl)ethyl phosphate => Thiamin monophosphate. 4-Amino-5-hydroxymethyl-2-methylpyrimidine diphosphate + 2-(2-Carboxy-4-methylthiazol-5-yl)ethyl phosphate <=> Thiamin monophosphate + Diphosphate + CO2 (R10712, EC 2.5.1.3). Catalysed by thiamine-phosphate pyrophosphorylase: thiE (BP0316).
Step 9: Thiamin monophosphate => Thiamin diphosphate. ATP + Thiamin monophosphate <=> ADP + Thiamin diphosphate (R00617, EC 2.7.4.16). Catalysed by thiamine-monophosphate kinase: thiL (BP3487).

## Reaction sequence 2 (genes listed for only part of it)
Step 1: 5-(2-Hydroxyethyl)-4-methylthiazole => 4-Methyl-5-(2-phosphooxyethyl)thiazole. Reaction R04448. No gene is listed for this step.
Step 2: New starting compound: 4-Amino-5-hydroxymethyl-2-methylpyrimidine => 4-Amino-2-methyl-5-(phosphooxymethyl)pyrimidine. ATP + 4-Amino-5-hydroxymethyl-2-methylpyrimidine <=> ADP + 4-Amino-2-methyl-5-(phosphooxymethyl)pyrimidine (R03471, EC 2.7.1.49). Catalysed by hydroxymethylpyrimidine/phosphomethylpyrimidine kinase: thiD.
Step 3: 4-Amino-2-methyl-5-(phosphooxymethyl)pyrimidine => 4-Amino-5-hydroxymethyl-2-methylpyrimidine diphosphate. Reaction R04509 (thiD), as in step 7 of reaction sequence 1.
Step 4: 4-Amino-5-hydroxymethyl-2-methylpyrimidine diphosphate + 4-Methyl-5-(2-phosphooxyethyl)thiazole => Thiamin monophosphate. 4-Amino-5-hydroxymethyl-2-methylpyrimidine diphosphate + 4-Methyl-5-(2-phosphooxyethyl)thiazole <=> Diphosphate + Thiamin monophosphate (R03223, EC 2.5.1.3). Catalysed by thiamine-phosphate pyrophosphorylase: thiE.

## Further reactions
- Thiamin monophosphate => Thiamine. Thiamin monophosphate + H2O <=> Thiamine + Orthophosphate (R02135, EC 3.1.3.100). Catalysed by ribosome biogenesis GTPase / thiamine phosphate phosphatase: BP2689.
- Thiamin diphosphate => Thiamin monophosphate. Thiamin diphosphate + H2O <=> Thiamin monophosphate + Orthophosphate (R00615, EC 3.6.1.-). Catalysed by ribosome biogenesis GTPase / thiamine phosphate phosphatase: BP2689.
- Thiamin diphosphate => Thiamin triphosphate. Thiamin diphosphate + ADP <=> Thiamin triphosphate + AMP (R11319, EC 2.7.4.3). Catalysed by adenylate kinase: adK (BP2769).
- D-Glyceraldehyde 3-phosphate + Pyruvate => 1-Deoxy-D-xylulose 5-phosphate. Pyruvate + D-Glyceraldehyde 3-phosphate <=> 1-Deoxy-D-xylulose 5-phosphate + CO2 (R05636, EC 2.2.1.7). Catalysed by 1-deoxy-D-xylulose-5-phosphate synthase: dxs (BP2798).
- [Enzyme]-cysteine + L-Cysteine => [Enzyme]-S-sulfanylcysteine. [Enzyme]-cysteine + L-Cysteine <=> [Enzyme]-S-sulfanylcysteine + L-Alanine (R07460, EC 2.8.1.7). Catalysed by cysteine desulfurase: iscS (BP1799).

This pathway is Thiamine metabolism - Bordetella pertussis Tohama I.
KEGG pathway bpe00730
Class: Metabolism > Metabolism of cofactors and vitamins
